L-tryptophan biosynthesis in an organism or community that the file does not name
Subsystem of output_orthofinder_from_CFT073 (PaulineGHG/aucomana), a genome-scale metabolic model of an organism or community that the file does not name. It holds 4 reactions and 4 genes.

reaction | equation | compartment | EC | gene rule | PMID
Anthranilate synthase | chorismate + L-glutamine <=> H+ + anthranilate + L-glutamate + pyruvate | cytosol | - | (EC042_1389) or (EC042_1390) | -
Anthranilate synthase component II | N-(5-phosphoribosyl)-anthranilate + diphosphate <=> anthranilate + 5-phospho-α-D-ribose 1-diphosphate | cytosol | - | EC042_1389 | -
Tryptophan synthase | (1S,2R)-1-C-(indol-3-yl)glycerol 3-phosphate <=> indole + D-glyceraldehyde 3-phosphate | cytosol | - | (EC042_1386) or (EC042_1387) | -
Tryptophan synthase | L-serine + indole => L-tryptophan + H2O | cytosol | - | (EC042_1386) or (EC042_1387) | -

Genes: EC042_1389, EC042_1390, EC042_1386, EC042_1387